One subsystem of 1457233.0 (lanl/friendlyNets), a genome-scale metabolic model of Mucilaginibacter auburnensis: 16 reactions and 13 genes.
The model file names no subsystems; reactions are grouped by the subsystem or pathway that their identifiers have in BiGG, VMH, KEGG or MetaCyc, so a group may be only a fragment of its pathway.

- Dihydrobiopterin + NADH + H+ <-> Tetrahydrobiopterin + NAD in the cytosol. 5,6,7,8-tetrahydrobiopterin:NAD+ oxidoreductase (EC 1.5.1.34, 1.6.99.7), encoded by WP_100341571.1.
- NADPH + H+ + Dihydrobiopterin <-> NADP + Tetrahydrobiopterin in the cytosol. 5,6,7,8-tetrahydrobiopterin:NADP+ oxidoreductase (EC 1.5.1.34), encoded by WP_100341571.1.
- L-Glutamine + Chorismate <-> L-Glutamate + ADC in the cytosol. chorismate:L-glutamine aminotransferase (EC 2.6.1.85), encoded by WP_245856891.1 or WP_100342597.1.
- ATP + L-Glutamate + Dihydropteroate -> ADP + Phosphate + H+ + Dihydrofolate in the cytosol. 7,8-dihydropteroate:L-glutamate ligase (ADP-forming) (EC 6.3.2.12, 6.3.2.17), encoded by WP_100340767.1 and WP_100340767.1.
- ATP + L-Glutamate + Tetrahydrofolate -> THF-L-glutamate + ADP + Phosphate + H+ in the cytosol. Tetrahydrofolate:L-glutamate gamma-ligase (ADP-forming) (EC 6.3.2.17), encoded by WP_100340767.1.
- ADC -> Pyruvate + H+ + ABEE in the cytosol. 4-amino-4-deoxychorismate pyruvate-lyase (EC 4.1.3.38), encoded by WP_100340585.1.
- ABEE + 2-Amino-4-hydroxy-6-hydroxymethyl-7-8-dihydropteridinediphosphate -> PPi + H+ + Dihydropteroate in the cytosol. 2-amino-4-hydroxy-6-hydroxymethyl-7,8-dihydropteridine-diphosphate:4-aminobenzoate 2-amino-4-hydroxydihydropteridine-6-methenyltransferase (EC 2.5.1.15), encoded by WP_100339453.1 or WP_100340720.1.
- ABEE + 6-hydroxymethyl dihydropterin <-> H2O + Dihydropteroate in the cytosol. 2-amino-4-hydroxy-6-hydroxymethyl-7,8-dihydropteridine:4-aminobenzoate 2-amino-4-hydroxydihydropteridine-6-methenyltransferase (EC 2.5.1.15), encoded by WP_100339453.1 or WP_100340720.1.
- H2O + GTP -> Formamidopyrimidine nucleoside triphosphate in the cytosol. GTP 8,9-hydrolase (EC 3.5.4.16), encoded by WP_100342526.1.
- Formamidopyrimidine nucleoside triphosphate + H2O <-> 2,5-Diaminopyrimidine nucleoside triphosphate + Formate + H+ in the cytosol. formamidopyrimidine nucleoside triphosphate amidohydrolase (EC 3.5.4.16), encoded by WP_100342526.1.
- 2,5-Diaminopyrimidine nucleoside triphosphate <-> 2,5-Diamino-6-(5'-triphosphoryl-3',4'-trihydroxy-2'-oxopentyl)- amino-4-oxopyrimidine in the cytosol. 2,5-Diaminopyrimidine nucleoside triphosphate mutase (EC 3.5.4.16), encoded by WP_100342526.1.
- 2,5-Diamino-6-(5'-triphosphoryl-3',4'-trihydroxy-2'-oxopentyl)- amino-4-oxopyrimidine -> 7,8-Dihydroneopterin 3'-triphosphate + H2O in the cytosol. 2-Amino-4-hydroxy-6-(erythro-1,2,3-trihydroxypropyl) dihydropteridine triphosphate hydrolase (EC 3.5.4.16), encoded by WP_100342526.1 or WP_100342753.1.
- 7,8-Dihydroneopterin 3'-triphosphate <-> 6-Pyruvoyltetrahydropterin + Triphosphate in the cytosol. 2-amino-4-hydroxy-6-(erythro-1,2,3-trihydroxypropyl) dihydropteridine triphosphate lyase (EC 4.2.3.12), encoded by WP_100342878.1.
- 3 H2O + 7,8-Dihydroneopterin 3'-triphosphate -> 3 Phosphate + 3 H+ + Dihydroneopterin in the cytosol. 2-Amino-4-hydroxy-6-(erythro-1,2,3-trihydroxypropyl) dihydropteridine triphosphate phosphohydrolase (alkaline optimum) (EC 3.1.3.1), encoded by WP_100339903.1 or WP_100340050.1.
- Dihydroneopterin <-> Glycolaldehyde + 6-hydroxymethyl dihydropterin in the cytosol. 2-amino-4-hydroxy-6-(D-erythro-1,2,3-trihydroxypropyl)-7,8-dihydropteridine glycolaldehyde-lyase (EC 4.1.2.25), encoded by WP_100341853.1.
- ATP + 6-hydroxymethyl dihydropterin -> AMP + H+ + 2-Amino-4-hydroxy-6-hydroxymethyl-7-8-dihydropteridinediphosphate in the cytosol. ATP:2-amino-4-hydroxy-6-hydroxymethyl-7,8-dihydropteridine 6'-pyrophosphotransferase (EC 2.7.6.3), encoded by WP_100340720.1.

Genes: WP_100339453.1, WP_100340720.1, WP_100341853.1, WP_100342526.1, WP_100342753.1, WP_100342878.1, WP_100339903.1, WP_100340050.1, WP_100341571.1, WP_100340585.1, WP_245856891.1, WP_100342597.1, WP_100340767.1

Subsystem: Folate biosynthesis